Generated by homology with MetaCyc database (JunGeng/Microbiota-D3): dTDP-L-rhamnose biosynthesis
Organism: an organism or community that the file does not name
4 reactions and 6 genes.

reaction | equation | compartment | EC | gene rule | PMID
DTDPGLUCOSEPP-RXN: glucose-1-phosphate thymidylyltransferase;dTDP-glucose pyrophosphorylase | alpha-D-glucopyranose 1-phosphate + H+ + dTTP -> dTDP-alpha-D-glucose + diphosphate | system | 2.7.7.24 | WP_004605732.1 or WP_004606706.1 | -
DTDPGLUCDEHYDRAT-RXN: dTDP-glucose 4,6-dehydratase;dTDP-D-glucose 4,6-dehydratase;dTDP-glucose-4,6-dehydratase | dTDP-alpha-D-glucose -> dTDP-4-dehydro-6-deoxy-alpha-D-glucopyranose + H2O | system | 4.2.1.46 | WP_009248668.1 | -
DTDPDEHYDRHAMEPIM-RXN: dTDP-4-dehydro-6-deoxy-alpha-D-glucose 3,5-epimerase;dTDP-4-dehydrorhamnose 3,5-epimerase;dTDP-4-keto-6-deoxyglucose 3,5-epimerase;dTDP-4-dehydro-6-deoxy-glucose-3,5-epimerase;dTDP-alpha-L-rhamnose synthase | dTDP-4-dehydro-6-deoxy-alpha-D-glucopyranose -> dTDP-4-dehydro-beta-L-rhamnose | system | 5.1.3.13 | WP_004605729.1 | -
DTDPDEHYRHAMREDUCT-RXN: dTDP-4-dehydrorhamnose reductase;dTDP-alpha-L-rhamnose synthase | dTDP-beta-L-rhamnose + NADP+ <-> dTDP-4-dehydro-beta-L-rhamnose + NADPH + H+ | system | 1.1.1.133 | WP_004605730.1 or WP_004606024.1 | -

Genes: WP_004605732.1, WP_004606706.1, WP_009248668.1, WP_004605730.1, WP_004606024.1, WP_004605729.1